blankName (saracardoso/Metabolic_Models): Arachidonic acid metabolism
Organism: Homo sapiens
118 reactions and 107 genes.

- arachidonate + H+ + NADPH + O2 → 7-HETE + H2O + NADP+ in the cytosol. MAR00931 (EC 1.14.14.1), encoded by CYP3A43 or CYP2D6 or CYP3A5 or CYP2C18 or CYP2E1 or CYP2J2 or CYP19A1 or CYP1B1 or CYP2C9 or CYP2C8 or CYP1A1 or CYP1A2 or CYP4B1 or CYP2U1 or CYP3A4 or CYP3A7 or CYP2C19 or CYP2S1 or CYP4F11 or CYP4Z1 or CYP4F12 or CYP4X1 or CYP4F8 or CYP2B6 or CYP2F1 or CYP2A13 or CYP2A7 or CYP2A6 or CYP3A7-CYP3A51P.
- arachidonate + H+ + NADPH + O2 → 8-HETE + H2O + NADP+ in the cytosol. MAR00932 (EC 1.14.14.1), encoded by CYP3A43 or CYP2D6 or CYP3A5 or CYP2C18 or CYP2E1 or CYP2J2 or CYP19A1 or CYP1B1 or CYP2C9 or CYP2C8 or CYP1A1 or CYP1A2 or CYP4B1 or CYP2U1 or CYP3A4 or CYP3A7 or CYP2C19 or CYP2S1 or CYP4F11 or CYP4Z1 or CYP4F12 or CYP4X1 or CYP4F8 or CYP2B6 or CYP2F1 or CYP2A13 or CYP2A7 or CYP2A6 or CYP3A7-CYP3A51P.
- arachidonate + H+ + NADPH + O2 → 9-HETE + H2O + NADP+ in the cytosol. MAR00933 (EC 1.14.14.1), encoded by CYP3A43 or CYP2D6 or CYP3A5 or CYP2C18 or CYP2E1 or CYP2J2 or CYP19A1 or CYP1B1 or CYP2C9 or CYP2C8 or CYP1A1 or CYP1A2 or CYP4B1 or CYP2U1 or CYP3A4 or CYP3A7 or CYP2C19 or CYP2S1 or CYP4F11 or CYP4Z1 or CYP4F12 or CYP4X1 or CYP4F8 or CYP2B6 or CYP2F1 or CYP2A13 or CYP2A7 or CYP2A6 or CYP3A7-CYP3A51P.
- arachidonate + H+ + NADPH + O2 → 10-HETE + H2O + NADP+ in the cytosol. MAR00934 (EC 1.14.14.1), encoded by CYP3A43 or CYP2D6 or CYP3A5 or CYP2C18 or CYP2E1 or CYP2J2 or CYP19A1 or CYP1B1 or CYP2C9 or CYP2C8 or CYP1A1 or CYP1A2 or CYP4B1 or CYP2U1 or CYP3A4 or CYP3A7 or CYP2C19 or CYP2S1 or CYP4F11 or CYP4Z1 or CYP4F12 or CYP4X1 or CYP4F8 or CYP2B6 or CYP2F1 or CYP2A13 or CYP2A7 or CYP2A6 or CYP3A7-CYP3A51P. Closed in the default model.
- arachidonate + H+ + NADPH + O2 → 11-HETE + H2O + NADP+ in the cytosol. MAR00935 (EC 1.14.14.1), encoded by CYP3A43 or CYP2D6 or CYP3A5 or CYP2C18 or CYP2E1 or CYP2J2 or CYP19A1 or CYP1B1 or CYP2C9 or CYP2C8 or CYP1A1 or CYP1A2 or CYP4B1 or CYP2U1 or CYP3A4 or CYP3A7 or CYP2C19 or CYP2S1 or CYP4F11 or CYP4Z1 or CYP4F12 or CYP4X1 or CYP4F8 or CYP2B6 or CYP2F1 or CYP2A13 or CYP2A7 or CYP2A6 or CYP3A7-CYP3A51P.
- arachidonate + H+ + NADPH + O2 → 13-HETE + H2O + NADP+ in the cytosol. MAR00936 (EC 1.14.14.1), encoded by CYP3A43 or CYP2D6 or CYP3A5 or CYP2C18 or CYP2E1 or CYP2J2 or CYP19A1 or CYP1B1 or CYP2C9 or CYP2C8 or CYP1A1 or CYP1A2 or CYP4B1 or CYP2U1 or CYP3A4 or CYP3A7 or CYP2C19 or CYP2S1 or CYP4F11 or CYP4Z1 or CYP4F12 or CYP4X1 or CYP4F8 or CYP2B6 or CYP2F1 or CYP2A13 or CYP2A7 or CYP2A6 or CYP3A7-CYP3A51P.
- arachidonate + H+ + NADPH + O2 → 16(R)-HETE + H2O + NADP+ in the cytosol. MAR00937 (EC 1.14.14.1), encoded by CYP3A43 or CYP2D6 or CYP3A5 or CYP2C18 or CYP2E1 or CYP2J2 or CYP19A1 or CYP1B1 or CYP2C9 or CYP2C8 or CYP1A1 or CYP1A2 or CYP4B1 or CYP2U1 or CYP3A4 or CYP3A7 or CYP2C19 or CYP2S1 or CYP4F11 or CYP4Z1 or CYP4F12 or CYP4X1 or CYP4F8 or CYP2B6 or CYP2F1 or CYP2A13 or CYP2A7 or CYP2A6.
- arachidonate + H+ + NADPH + O2 → 17-HETE + H2O + NADP+ in the cytosol. MAR00938 (EC 1.14.14.1), encoded by CYP3A43 or CYP2D6 or CYP3A5 or CYP2C18 or CYP2E1 or CYP2J2 or CYP19A1 or CYP1B1 or CYP2C9 or CYP2C8 or CYP1A1 or CYP1A2 or CYP4B1 or CYP2U1 or CYP3A4 or CYP3A7 or CYP2C19 or CYP2S1 or CYP4F11 or CYP4Z1 or CYP4F12 or CYP4X1 or CYP4F8 or CYP2B6 or CYP2F1 or CYP2A13 or CYP2A7 or CYP2A6 or CYP3A7-CYP3A51P.
- arachidonate + H+ + NADPH + O2 → 18-HETE + H2O + NADP+ in the cytosol. MAR00939 (EC 1.14.14.1), encoded by CYP3A43 or CYP2D6 or CYP3A5 or CYP2C18 or CYP2E1 or CYP2J2 or CYP19A1 or CYP1B1 or CYP2C9 or CYP2C8 or CYP1A1 or CYP1A2 or CYP4B1 or CYP2U1 or CYP3A4 or CYP3A7 or CYP2C19 or CYP2S1 or CYP4F11 or CYP4Z1 or CYP4F12 or CYP4X1 or CYP4F8 or CYP2B6 or CYP2F1 or CYP2A13 or CYP2A7 or CYP2A6 or CYP3A7-CYP3A51P.
- arachidonate + H+ + NADPH + O2 → 19(S)-HETE + H2O + NADP+ in the cytosol. MAR00940 (EC 1.14.14.1), encoded by CYP3A43 or CYP2D6 or CYP3A5 or CYP2C18 or CYP2E1 or CYP2J2 or CYP19A1 or CYP1B1 or CYP2C9 or CYP2C8 or CYP1A1 or CYP1A2 or CYP4B1 or CYP2U1 or CYP3A4 or CYP3A7 or CYP2C19 or CYP2S1 or CYP4F11 or CYP4Z1 or CYP4F12 or CYP4X1 or CYP4F8 or CYP2B6 or CYP2F1 or CYP2A13 or CYP2A7 or CYP2A6.
- arachidonate + H+ + NADPH + O2 → 20-hydroxy-arachidonate + H2O + NADP+ in the cytosol. MAR00941 (EC 1.14.15.3), encoded by CYP4A22 or CYP4A11. Closed in the default model.
- arachidonate + H+ + NADPH + O2 → 5,6-EET + H2O + NADP+ in the cytosol. MAR00942 (EC 1.14.14.1), encoded by CYP3A43 or CYP2D6 or CYP3A5 or CYP2C18 or CYP2E1 or CYP2J2 or CYP19A1 or CYP1B1 or CYP2C9 or CYP2C8 or CYP1A1 or CYP1A2 or CYP4B1 or CYP2U1 or CYP3A4 or CYP3A7 or CYP2C19 or CYP2S1 or CYP4F11 or CYP4Z1 or CYP4F12 or CYP4X1 or CYP4F8 or CYP2B6 or CYP2F1 or CYP2A13 or CYP2A7 or CYP2A6. Closed in the default model.
- 5,6-EET + H2O → 5,6-DHET in the cytosol. MAR00945 (EC 3.3.2.9, 3.3.2.10), encoded by EPHX2 or EPHX1.
- arachidonate + FADH2 + O2 → 5,6-EET + FAD + H2O in the cytosol. MAR00943 (EC 1.14.14.1), encoded by CYP3A43 or CYP2D6 or CYP3A5 or CYP2C18 or CYP2E1 or CYP2J2 or CYP19A1 or CYP1B1 or CYP2C9 or CYP2C8 or CYP1A1 or CYP1A2 or CYP4B1 or CYP2U1 or CYP3A4 or CYP3A7 or CYP2C19 or CYP2S1 or CYP4F11 or CYP4Z1 or CYP4F12 or CYP4X1 or CYP4F8 or CYP2B6 or CYP2F1 or CYP2A13 or CYP2A7 or CYP2A6 or CYP3A7-CYP3A51P. PMID 8651708.
- arachidonate + FADH2 + O2 → 5,6-EET + FAD + H2O in the endoplasmic reticulum. MAR00944 (EC 1.14.14.1), encoded by CYP3A43 or CYP2D6 or CYP3A5 or CYP2C18 or CYP2E1 or CYP2J2 or CYP19A1 or CYP1B1 or CYP2C9 or CYP2C8 or CYP1A1 or CYP1A2 or CYP4B1 or CYP2U1 or CYP3A4 or CYP3A7 or CYP2C19 or CYP2S1 or CYP4F11 or CYP4Z1 or CYP4F12 or CYP4X1 or CYP4F8 or CYP2B6 or CYP2F1 or CYP2A13 or CYP2A7 or CYP2A6 or CYP3A7-CYP3A51P. PMID 8651708.
- arachidonate + H+ + NADPH + O2 → 8,9-EET + H2O + NADP+ in the cytosol. MAR00946 (EC 1.14.14.1), encoded by CYP3A43 or CYP2D6 or CYP3A5 or CYP2C18 or CYP2E1 or CYP2J2 or CYP19A1 or CYP1B1 or CYP2C9 or CYP2C8 or CYP1A1 or CYP1A2 or CYP4B1 or CYP2U1 or CYP3A4 or CYP3A7 or CYP2C19 or CYP2S1 or CYP4F11 or CYP4Z1 or CYP4F12 or CYP4X1 or CYP4F8 or CYP2B6 or CYP2F1 or CYP2A13 or CYP2A7 or CYP2A6. Closed in the default model.
- 8,9-EET + H2O → 8,9-DHET in the cytosol. MAR00949 (EC 3.3.2.9, 3.3.2.10), encoded by EPHX2 or EPHX1.
- arachidonate + FADH2 + O2 → 8,9-EET + FAD + H2O in the cytosol. MAR00947 (EC 1.14.14.1), encoded by CYP3A43 or CYP2D6 or CYP3A5 or CYP2C18 or CYP2E1 or CYP2J2 or CYP19A1 or CYP1B1 or CYP2C9 or CYP2C8 or CYP1A1 or CYP1A2 or CYP4B1 or CYP2U1 or CYP3A4 or CYP3A7 or CYP2C19 or CYP2S1 or CYP4F11 or CYP4Z1 or CYP4F12 or CYP4X1 or CYP4F8 or CYP2B6 or CYP2F1 or CYP2A13 or CYP2A7 or CYP2A6 or CYP3A7-CYP3A51P. PMID 8651708.
- arachidonate + FADH2 + O2 → 8,9-EET + FAD + H2O in the endoplasmic reticulum. MAR00948 (EC 1.14.14.1), encoded by CYP3A43 or CYP2D6 or CYP3A5 or CYP2C18 or CYP2E1 or CYP2J2 or CYP19A1 or CYP1B1 or CYP2C9 or CYP2C8 or CYP1A1 or CYP1A2 or CYP4B1 or CYP2U1 or CYP3A4 or CYP3A7 or CYP2C19 or CYP2S1 or CYP4F11 or CYP4Z1 or CYP4F12 or CYP4X1 or CYP4F8 or CYP2B6 or CYP2F1 or CYP2A13 or CYP2A7 or CYP2A6 or CYP3A7-CYP3A51P. PMID 8651708.
- arachidonate + H+ + NADPH + O2 → 11,12-EET + H2O + NADP+ in the cytosol. MAR00950 (EC 1.14.14.1), encoded by CYP3A43 or CYP2D6 or CYP3A5 or CYP2C18 or CYP2E1 or CYP2J2 or CYP19A1 or CYP1B1 or CYP2C9 or CYP2C8 or CYP1A1 or CYP1A2 or CYP4B1 or CYP2U1 or CYP3A4 or CYP3A7 or CYP2C19 or CYP2S1 or CYP4F11 or CYP4Z1 or CYP4F12 or CYP4X1 or CYP4F8 or CYP2B6 or CYP2F1 or CYP2A13 or CYP2A7 or CYP2A6. Closed in the default model.
- 11,12-EET + H2O → 11,12-DHET in the cytosol. MAR00953 (EC 3.3.2.9, 3.3.2.10), encoded by EPHX2 or EPHX1.
- 11,12-EET + ATP + CoA + 2 H2O + NAD+ + O2 → 9,10-epoxy-(6Z,12Z)-octadecadienoic acid + acetyl-CoA + AMP + H2O2 + NADH + PPi in the cytosol. MAR01065 (EC 1.1.1.35, 1.3.3.6, 2.3.1.154, 2.3.1.16, 3.1.2.2, 4.2.1.17, 5.1.99.4, 6.2.1.-), encoded by ACAA1 or HSD17B10 or HADHA or ACOX3 or ACOT7 or ACOT8 or ACOT2 or ECHS1 or SLC27A1 or HSD17B4 or BAAT or HADHB or HADH or SLC27A2 or SLC27A3 or AASDH or ACOX1 or ACSF2 or SLC27A4 or ACAA2 or ACSF3 or ACOT4 or ACOT1 or AMACR.
- 9,10-epoxy-(6Z,12Z)-octadecadienoic acid + ATP + CoA + 2 H2O + NAD+ + O2 → 7,8-epoxy-(4Z,10Z)-hexadecadienoic acid + acetyl-CoA + AMP + 2 H+ + H2O2 + NADH + PPi in the cytosol. MAR01066 (EC 1.1.1.35, 1.3.3.6, 2.3.1.154, 2.3.1.16, 3.1.2.2, 4.2.1.17, 5.1.99.4, 6.2.1.-), encoded by ACAA1 or HSD17B10 or HADHA or ACOX3 or ACOT7 or ACOT8 or ACOT2 or ECHS1 or SLC27A1 or HSD17B4 or BAAT or HADHB or HADH or SLC27A2 or SLC27A3 or AASDH or ACOX1 or ACSF2 or SLC27A4 or ACAA2 or ACSF3 or ACOT4 or ACOT1 or AMACR.
- 7,8-epoxy-(4Z,10Z)-hexadecadienoic acid + ATP + CoA + 2 H2O + NAD+ + O2 → 5,6-epoxy-(8Z)-tetradecenoic acid + acetyl-CoA + AMP + H2O2 + NADH + PPi in the cytosol. MAR01067 (EC 1.1.1.35, 1.3.3.6, 2.3.1.154, 2.3.1.16, 3.1.2.2, 4.2.1.17, 5.1.99.4, 6.2.1.-), encoded by ACAA1 or HSD17B10 or HADHA or ACOX3 or ACOT7 or ACOT8 or ACOT2 or ECHS1 or SLC27A1 or HSD17B4 or BAAT or HADHB or HADH or SLC27A2 or SLC27A3 or AASDH or ACOX1 or ACSF2 or SLC27A4 or ACAA2 or ACSF3 or ACOT4 or ACOT1 or AMACR.
- arachidonate + FADH2 + O2 → 11,12-EET + FAD + H2O in the cytosol. MAR00951 (EC 1.14.14.1), encoded by CYP3A43 or CYP2D6 or CYP3A5 or CYP2C18 or CYP2E1 or CYP2J2 or CYP19A1 or CYP1B1 or CYP2C9 or CYP2C8 or CYP1A1 or CYP1A2 or CYP4B1 or CYP2U1 or CYP3A4 or CYP3A7 or CYP2C19 or CYP2S1 or CYP4F11 or CYP4Z1 or CYP4F12 or CYP4X1 or CYP4F8 or CYP2B6 or CYP2F1 or CYP2A13 or CYP2A7 or CYP2A6 or CYP3A7-CYP3A51P. PMID 8651708.
- arachidonate + H+ + NADPH + O2 → 14,15-EET + H2O + NADP+ in the cytosol. MAR00954 (EC 1.14.14.1), encoded by CYP3A43 or CYP2D6 or CYP3A5 or CYP2C18 or CYP2E1 or CYP2J2 or CYP19A1 or CYP1B1 or CYP2C9 or CYP2C8 or CYP1A1 or CYP1A2 or CYP4B1 or CYP2U1 or CYP3A4 or CYP3A7 or CYP2C19 or CYP2S1 or CYP4F11 or CYP4Z1 or CYP4F12 or CYP4X1 or CYP4F8 or CYP2B6 or CYP2F1 or CYP2A13 or CYP2A7 or CYP2A6. Closed in the default model.
- 14,15-EET + H2O → 14,15-DHET in the cytosol. MAR00957 (EC 3.3.2.9, 3.3.2.10), encoded by EPHX2 or EPHX1.
- 14,15-EET + ATP + CoA + 2 H2O + NAD+ + O2 → 12,13-epoxy-(6Z,9Z)-octadecadienoic acid + acetyl-CoA + AMP + H2O2 + NADH + PPi in the cytosol. MAR01068 (EC 1.1.1.35, 1.3.3.6, 2.3.1.154, 2.3.1.16, 3.1.2.2, 4.2.1.17, 5.1.99.4, 6.2.1.-), encoded by ACAA1 or HSD17B10 or HADHA or ACOX3 or ACOT7 or ACOT8 or ACOT2 or ECHS1 or SLC27A1 or HSD17B4 or BAAT or HADHB or HADH or SLC27A2 or SLC27A3 or AASDH or ACOX1 or ACSF2 or SLC27A4 or ACAA2 or ACSF3 or ACOT4 or ACOT1 or AMACR.
- 12,13-epoxy-(6Z,9Z)-octadecadienoic acid + ATP + CoA + 2 H2O + NAD+ + O2 → 10,11-epoxy-(4Z,7Z)-hexadecadienoic acid + acetyl-CoA + AMP + 2 H+ + H2O2 + NADH + PPi in the cytosol. MAR01069 (EC 1.1.1.35, 1.3.3.6, 2.3.1.154, 2.3.1.16, 3.1.2.2, 4.2.1.17, 5.1.99.4, 6.2.1.-), encoded by ACAA1 or HSD17B10 or HADHA or ACOX3 or ACOT7 or ACOT8 or ACOT2 or ECHS1 or SLC27A1 or HSD17B4 or BAAT or HADHB or HADH or SLC27A2 or SLC27A3 or AASDH or ACOX1 or ACSF2 or SLC27A4 or ACAA2 or ACSF3 or ACOT4 or ACOT1 or AMACR.
- 10,11-epoxy-(4Z,7Z)-hexadecadienoic acid + ATP + CoA + H+ + 2 H2O + NAD+ + O2 → 8,9-epoxy-(5Z)-tetradecenoic acid + acetyl-CoA + AMP + H2O2 + NADH + PPi in the cytosol. MAR01070 (EC 1.1.1.35, 1.3.3.6, 2.3.1.154, 2.3.1.16, 3.1.2.2, 4.2.1.17, 5.1.99.4, 6.2.1.-), encoded by ACAA1 or HSD17B10 or HADHA or ACOX3 or ACOT7 or ACOT8 or ACOT2 or ECHS1 or SLC27A1 or HSD17B4 or BAAT or HADHB or HADH or SLC27A2 or SLC27A3 or AASDH or ACOX1 or ACSF2 or SLC27A4 or ACAA2 or ACSF3 or ACOT4 or ACOT1 or AMACR.
- arachidonate + FADH2 + O2 → 14,15-EET + FAD + H2O in the cytosol. MAR00955 (EC 1.14.14.1), encoded by CYP3A43 or CYP2D6 or CYP3A5 or CYP2C18 or CYP2E1 or CYP2J2 or CYP19A1 or CYP1B1 or CYP2C9 or CYP2C8 or CYP1A1 or CYP1A2 or CYP4B1 or CYP2U1 or CYP3A4 or CYP3A7 or CYP2C19 or CYP2S1 or CYP4F11 or CYP4Z1 or CYP4F12 or CYP4X1 or CYP4F8 or CYP2B6 or CYP2F1 or CYP2A13 or CYP2A7 or CYP2A6 or CYP3A7-CYP3A51P. PMID 8651708.
- arachidonate + FADH2 + O2 → 14,15-EET + FAD + H2O in the endoplasmic reticulum. MAR00956 (EC 1.14.14.1), encoded by CYP3A43 or CYP2D6 or CYP3A5 or CYP2C18 or CYP2E1 or CYP2J2 or CYP19A1 or CYP1B1 or CYP2C9 or CYP2C8 or CYP1A1 or CYP1A2 or CYP4B1 or CYP2U1 or CYP3A4 or CYP3A7 or CYP2C19 or CYP2S1 or CYP4F11 or CYP4Z1 or CYP4F12 or CYP4X1 or CYP4F8 or CYP2B6 or CYP2F1 or CYP2A13 or CYP2A7 or CYP2A6 or CYP3A7-CYP3A51P. PMID 8651708.
- arachidonate + O2 → 5(S)-HPETE in the cytosol. MAR00958 (EC 1.13.11.34), encoded by ALOX5. PMID 3118366, 3164719, 3006030. Closed in the default model.
- 5(S)-HPETE → H2O + leukotriene A4 in the cytosol. MAR00959 (EC 1.13.11.34), encoded by ALOX5. PMID 3164719, 3118366, 3006030. Closed in the default model.
- 5(S)-HPETE + 2 GSH → 5(S)-HETE + GSSG + H2O in the cytosol. MAR00960 (EC 1.11.1.9), encoded by GPX7 or PRDX6 or GPX8 or GPX4 or GPX2 or GPX6 or GPX3 or GPX5 or GPX1. Closed in the default model.
- 5(S)-HETE + 2 H+ + O2 → H2O + leukotriene B4 in the cytosol. MAR00961 (EC 1.13.11.31), encoded by ALOX12. PMID 1326548, 7929234. Closed in the default model.
- leukotriene B4 + NADP+ ⇌ 5-oxo-12-HETE + H+ + NADPH in the cytosol. Carbonyl Reductase (NADPH) (EC 1.1.1.184), encoded by CBR1 or CBR3. PMID 1326548, 7929234.
- 5-oxo-12-HETE ⇌ 5-oxo-6-trans-LTB4 in the cytosol. MAR00979, no gene assigned. PMID 1326548, 7929234.
- H+ + leukotriene B4 + NADPH + O2 → 5,12,20-TriHETE + H2O + NADP+ in the cytosol. Leukotriene-B4 20-Monooxygenase (EC 1.14.13.30), no gene assigned. PMID 10224163, 2377602, 9837935.
- 5(S)-HETE + H+ + NADPH + O2 → 20-hydroxy-5S-HETE + H2O + NADP+ in the cytosol. MAR00969 (EC 1.14.13.30), encoded by CYP4F11 or CYP4F22 or CYP4F2 or CYP4F8 or CYP4F3. PMID 7929234, 1326548.
- 5(S)-HETE + 2 H+ + O2 → 5,15-DiHETE + H2O in the cytosol. MAR00971 (EC 1.13.11.34), encoded by ALOX5. PMID 1326548, 7929234.
- 5(S)-HETE + NADP+ → 5-oxo-ETE + H+ + NADPH in the cytosol. MAR00973 (EC 1.1.1.184), encoded by DHRS4 or CBR1 or CBR3. PMID 1326548, 7929234. Closed in the default model.
- 5-oxo-ETE + 2 H+ + O2 → 5-oxo-12-HETE + H2O in the cytosol. MAR00976 (EC 1.13.11.31), encoded by ALOX12. PMID 7929234, 1326548. Closed in the default model.
- 2 5-oxo-ETE + O2 → 2 5-oxo-12-HETE in the cytosol. Arachidonate 12-Lipoxygenase (EC 1.13.11.31), encoded by ALOX12. PMID 1326548, 7929234. Closed in the default model.
- 5(S)-HPETE + 2 GSH → 5(S)-HETE + GSSG + H2O in the mitochondria. MAR00963 (EC 1.11.1.9), encoded by GPX7 or PRDX6 or GPX8 or GPX4 or GPX2 or GPX6 or GPX3 or GPX5 or GPX1.
- 5(S)-HETE + 2 H+ + O2 → H2O + leukotriene B4 in the mitochondria. MAR00964 (EC 1.13.11.31), encoded by ALOX12. PMID 1326548, 7929234. Closed in the default model.
- leukotriene B4 + NADP+ ⇌ H+ + NADPH + 5-oxo-12-HETE in the mitochondria. Carbonyl Reductase (NADPH) (EC 1.1.1.184), encoded by DHRS4. PMID 1326548, 7929234.
- 5(S)-HETE + NADP+ ⇌ H+ + NADPH + 5-oxo-ETE in the mitochondria. Carbonyl Reductase (NADPH) (EC 1.1.1.184), encoded by DHRS4. PMID 1326548, 7929234.
- O2 + 2 5-oxo-ETE → 2 5-oxo-12-HETE in the mitochondria. Arachidonate 12-Lipoxygenase (EC 1.13.11.31), no gene assigned. PMID 1326548, 7929234.
- 5(S)-HETE + 2 H+ + O2 → H2O + leukotriene B4 in the endoplasmic reticulum. MAR00967 (EC 1.13.11.31), encoded by ALOX12. PMID 1326548, 7929234. Closed in the default model.
- 5,12-DiHETE + NADP+ → 5-oxo-12-HETE + H+ + NADPH in the cytosol. MAR00980 (EC 1.1.1.184), encoded by DHRS4 or CBR1 or CBR3. PMID 7929234, 1326548. Closed in the default model.
- 5,12-DiHETE + H+ + NADPH + O2 → 5,12,20-TriHETE + H2O + NADP+ in the cytosol. MAR00981 (EC 1.14.13.30), encoded by CYP4F11 or CYP4F22 or CYP4F2 or CYP4F8 or CYP4F3. PMID 9837935, 2377602, 10224163. Closed in the default model.
- arachidonate + O2 → 15(S)-HPETE in the cytosol. MAR00983 (EC 1.13.11.33), encoded by ALOX15 or ALOX15B. Closed in the default model.
- 15(S)-HPETE ⇌ 15H-11,12-EETA in the cytosol. MAR00991 (EC 1.14.14.1), encoded by CYP3A43 or CYP2D6 or CYP3A5 or CYP2C18 or CYP2E1 or CYP2J2 or CYP19A1 or CYP1B1 or CYP2C9 or CYP2C8 or CYP1A1 or CYP1A2 or CYP4B1 or CYP2U1 or CYP3A4 or CYP3A7 or CYP2C19 or CYP2S1 or CYP4F11 or CYP4Z1 or CYP4F12 or CYP4X1 or CYP4F8 or CYP2B6 or CYP2F1 or CYP2A13 or CYP2A7 or CYP2A6.
- 11,12,15-THETA ⇌ 15H-11,12-EETA + H2O in the cytosol. MAR00992 (EC 1.14.14.1), encoded by CYP3A43 or CYP2D6 or CYP3A5 or CYP2C18 or CYP2E1 or CYP2J2 or CYP19A1 or CYP1B1 or CYP2C9 or CYP2C8 or CYP1A1 or CYP1A2 or CYP4B1 or CYP2U1 or CYP3A4 or CYP3A7 or CYP2C19 or CYP2S1 or CYP4F11 or CYP4Z1 or CYP4F12 or CYP4X1 or CYP4F8 or CYP2B6 or CYP2F1 or CYP2A13 or CYP2A7 or CYP2A6.
- 11h-14,15-EETA ⇌ 15(S)-HPETE in the cytosol. MAR00993 (EC 1.14.14.1), encoded by CYP3A43 or CYP2D6 or CYP3A5 or CYP2C18 or CYP2E1 or CYP2J2 or CYP19A1 or CYP1B1 or CYP2C9 or CYP2C8 or CYP1A1 or CYP1A2 or CYP4B1 or CYP2U1 or CYP3A4 or CYP3A7 or CYP2C19 or CYP2S1 or CYP4F11 or CYP4Z1 or CYP4F12 or CYP4X1 or CYP4F8 or CYP2B6 or CYP2F1 or CYP2A13 or CYP2A7 or CYP2A6.
- 14,15-DiHETE ⇌ 15(S)-HPETE in the cytosol. MAR01010 (EC 1.13.11.31), encoded by ALOX12. PMID 10224163.
- 15(S)-HPETE + O2 → 5,6-epoxytetraene + H2O2 in the cytosol. MAR01015 (EC 1.13.11.34), encoded by ALOX5. PMID 9870464, 11323741. Closed in the default model.
- 5,6-epoxytetraene + H2O ⇌ lipoxin B4 in the cytosol. MAR01020 (EC 3.3.2.9, 3.3.2.10), encoded by EPHX2 or EPHX1. PMID 11323741, 9870464.
- 5,6-epoxytetraene + H2O ⇌ lipoxin A4 in the cytosol. MAR01025 (EC 3.3.2.9, 3.3.2.10), encoded by EPHX2 or EPHX1. PMID 9870464, 11323741.
- arachidonate + O2 → 15(S)-HPETE in the nucleus. MAR00985 (EC 1.13.11.33), encoded by ALOX15 or ALOX15B.
- 14,15-DiHETE ⇌ 15(S)-HPETE in the nucleus. MAR01011 (EC 1.13.11.31), encoded by ALOX12. PMID 10224163.
- 15(S)-HPETE + O2 → 5,6-epoxytetraene + H2O2 in the nucleus. MAR01016 (EC 1.13.11.34), encoded by ALOX5. PMID 9870464, 11323741. Closed in the default model.
- 5,6-epoxytetraene + H2O ⇌ lipoxin B4 in the nucleus. MAR01021 (EC 3.3.2.9, 3.3.2.10), encoded by EPHX2 or EPHX1. PMID 11323741, 9870464.
- 5,6-epoxytetraene + H2O ⇌ lipoxin A4 in the nucleus. MAR01026 (EC 3.3.2.9, 3.3.2.10), encoded by EPHX2 or EPHX1. PMID 9870464, 11323741.
- arachidonate + O2 → 15(S)-HPETE in the endoplasmic reticulum. MAR00986 (EC 1.13.11.33), encoded by ALOX15 or ALOX15B.
- 15(S)-HPETE + O2 → 5,6-epoxytetraene + H2O2 in the endoplasmic reticulum. MAR01017 (EC 1.13.11.34), encoded by ALOX5. PMID 9870464, 11323741.
- 5,6-epoxytetraene + H2O ⇌ lipoxin B4 in the endoplasmic reticulum. MAR01022 (EC 3.3.2.9, 3.3.2.10), encoded by EPHX2 or EPHX1. PMID 11323741, 9870464.
- 5,6-epoxytetraene + H2O ⇌ lipoxin A4 in the endoplasmic reticulum. MAR01027 (EC 3.3.2.9, 3.3.2.10), encoded by EPHX2 or EPHX1. PMID 9870464, 11323741.
- 11,14,15-THETA ⇌ 11h-14,15-EETA + H2O in the cytosol. MAR00994 (EC 1.14.14.1), encoded by CYP3A43 or CYP2D6 or CYP3A5 or CYP2C18 or CYP2E1 or CYP2J2 or CYP19A1 or CYP1B1 or CYP2C9 or CYP2C8 or CYP1A1 or CYP1A2 or CYP4B1 or CYP2U1 or CYP3A4 or CYP3A7 or CYP2C19 or CYP2S1 or CYP4F11 or CYP4Z1 or CYP4F12 or CYP4X1 or CYP4F8 or CYP2B6 or CYP2F1 or CYP2A13 or CYP2A7 or CYP2A6.
- arachidonate + H+ + NADPH + O2 → 15(R)-HETE + H2O + NADP+ in the cytosol. MAR00995 (EC 1.14.99.1), encoded by PTGS2 or PTGS1.
- 15(R)-HETE + O2 → (5S,6S)-epoxy-(15R)-hydroxy-ETE + H2O in the cytosol. MAR00998 (EC 1.13.11.34), encoded by ALOX5. PMID 11323741, 11323741, 9870464.
- (5S,6S)-epoxy-(15R)-hydroxy-ETE + H2O ⇌ 15-epi-lipoxin A4 in the cytosol. MAR01002 (EC 3.3.2.9, 3.3.2.10), encoded by EPHX2 or EPHX1. PMID 11323741, 9870464, 11323741.
- (5S,6S)-epoxy-(15R)-hydroxy-ETE + H2O ⇌ 15-epi-lipoxin B4 in the cytosol. MAR01006 (EC 3.3.2.9, 3.3.2.10), encoded by EPHX2 or EPHX1. PMID 11323741, 11323741, 9870464.
- arachidonate + H+ + NADPH + O2 → 15(R)-HETE + H2O + NADP+ in the endoplasmic reticulum. MAR00997 (EC 1.14.99.1), encoded by PTGS2 or PTGS1.
- 15(R)-HETE + O2 → (5S,6S)-epoxy-(15R)-hydroxy-ETE + H2O in the endoplasmic reticulum. MAR01000 (EC 1.13.11.34), encoded by ALOX5. PMID 11323741, 11323741, 9870464.
- (5S,6S)-epoxy-(15R)-hydroxy-ETE + H2O ⇌ 15-epi-lipoxin A4 in the endoplasmic reticulum. MAR01004 (EC 3.3.2.9, 3.3.2.10), encoded by EPHX2 or EPHX1. PMID 11323741, 9870464, 11323741.
- (5S,6S)-epoxy-(15R)-hydroxy-ETE + H2O ⇌ 15-epi-lipoxin B4 in the endoplasmic reticulum. MAR01008 (EC 3.3.2.9, 3.3.2.10), encoded by EPHX2 or EPHX1. PMID 11323741, 11323741, 9870464.
- 14,15-DiHETE + 2 H+ + O2 → H2O + lipoxin B4 in the cytosol. MAR01013 (EC 1.13.11.34), encoded by ALOX5. PMID 9870464, 11323741. Closed in the default model.
- 14,15-DiHETE + 2 H+ + O2 → H2O + lipoxin B4 in the nucleus. MAR01014 (EC 1.13.11.34), encoded by ALOX5. PMID 9870464, 11323741.
- arachidonate + O2 → 12(S)-HPETE in the cytosol. MAR01029 (EC 1.13.11.31), encoded by ALOX12. Closed in the default model.
- 12(S)-HPETE + 2 GSH → 12(S)-HETE + GSSG + H2O in the cytosol. MAR01037 (EC 1.13.11.31), encoded by ALOX12.
- 12(S)-HETE + NADP+ → 12-oxoETE + H+ + NADPH in the cytosol. MAR01040, no gene assigned.
- 12(S)-HETE + H+ + NADPH + O2 → 12,20-diHETE + H2O + NADP+ in the cytosol. MAR01071 (EC 1.14.13.30), encoded by CYP4F11 or CYP4F22 or CYP4F2 or CYP4F8 or CYP4F3. PMID 3040745.
- 12(S)-HETE + 2 H+ + O2 → 11,12-dihydroxy-(5E,7E,9E,14Z)-eicosatetraenoate + H2O in the cytosol. MAR01073 (EC 1.13.11.31), encoded by ALOX12.
- 12(S)-HETE + H+ + NADH ⇌ 12-hetre + NAD+ in the cytosol. MAR01074 (EC 1.3.1.-), encoded by PTGR1 or HSD17B12 or TECRL.
- 12(S)-HETE + 2 H+ + O2 → H2O + leukotriene B4 in the cytosol. MAR01075 (EC 1.13.11.34), encoded by ALOX5. PMID 9837935, 2377602, 10224163. Closed in the default model.
- 12(S)-HPETE ⇌ hepoxilin B3 in the cytosol. MAR01041 (EC 5.4.4.-), no gene assigned.
- H2O + hepoxilin B3 ⇌ trioxilin B3 in the cytosol. MAR01042, no gene assigned.
- 12(S)-HPETE ⇌ hepoxilin A3 in the cytosol. MAR01043 (EC 1.11.1.9), encoded by GPX7 or PRDX6 or GPX8 or GPX4 or GPX2 or GPX6 or GPX3 or GPX5 or GPX1. PMID 9837935, 3942774, 2377602, 10224163.
- GSH + hepoxilin A3 ⇌ hepoxilin A3-c in the cytosol. MAR01050 (EC 2.5.1.18), encoded by MGST1 or GSTO2 or GSTP1 or MGST2 or GSTT2 or GSTZ1 or GSTT2B or GSTM1 or GSTM5 or GSTM3 or MGST3 or PTGES or GSTO1 or HPGDS or GSTM4 or GSTA4 or GSTA3 or GSTA5 or GSTK1 or GSTM2 or GSTA1 or GSTA2. PMID 9755286.
- H2O + hepoxilin A3 ⇌ trioxilin A3 in the cytosol. MAR01055 (EC 3.3.2.9, 3.3.2.10), encoded by EPHX2 or EPHX1. PMID 3942774.
- H+ + hepoxilin A3 + NADPH + O2 → 20-OH-hepoxilin A3 + H2O + NADP+ in the cytosol. MAR01059 (EC 1.14.13.30), encoded by CYP4F11 or CYP4F22 or CYP4F2 or CYP4F8 or CYP4F3. PMID 9837935, 2377602, 10224163.
- arachidonate + O2 → 12(S)-HPETE in the extracellular. MAR01030 (EC 1.13.11.31), encoded by ALOX12. Closed in the default model.
- 12(S)-HPETE ⇌ hepoxilin A3 in the extracellular. MAR01045 (EC 1.11.1.9), encoded by GPX7 or PRDX6 or GPX8 or GPX4 or GPX2 or GPX6 or GPX3 or GPX5 or GPX1. PMID 9837935, 3942774, 2377602, 10224163.
- arachidonate + O2 → 12(S)-HPETE in the endoplasmic reticulum. MAR01033 (EC 1.13.11.31), encoded by ALOX12.
- 12(S)-HPETE + 2 GSH → 12(S)-HETE + GSSG + H2O in the endoplasmic reticulum. MAR01039 (EC 1.13.11.31), encoded by ALOX12.
- 12(S)-HETE + H+ + NADPH + O2 → 12,20-diHETE + H2O + NADP+ in the endoplasmic reticulum. MAR01072 (EC 1.14.13.30), encoded by CYP4F11 or CYP4F22 or CYP4F2 or CYP4F8 or CYP4F3. PMID 3040745.
- 12(S)-HETE + 2 H+ + O2 → H2O + leukotriene B4 in the endoplasmic reticulum. MAR01077 (EC 1.13.11.34), encoded by ALOX5. PMID 9837935, 2377602, 10224163. Closed in the default model.
- 12(S)-HPETE ⇌ hepoxilin A3 in the endoplasmic reticulum. MAR01049 (EC 1.11.1.9), encoded by GPX7 or PRDX6 or GPX8 or GPX4 or GPX2 or GPX6 or GPX3 or GPX5 or GPX1. PMID 9837935, 3942774, 2377602, 10224163.
- H2O + hepoxilin A3 ⇌ trioxilin A3 in the endoplasmic reticulum. MAR01057 (EC 3.3.2.9, 3.3.2.10), encoded by EPHX2 or EPHX1. PMID 3942774.
- H+ + hepoxilin A3 + NADPH + O2 → 20-OH-hepoxilin A3 + H2O + NADP+ in the endoplasmic reticulum. MAR01061 (EC 1.14.13.30), encoded by CYP4F11 or CYP4F22 or CYP4F2 or CYP4F8 or CYP4F3. PMID 9837935, 2377602, 10224163.
- arachidonate + O2 → 8(S)-HPETE in the cytosol. MAR01062 (EC 1.13.11.31), encoded by ALOX12.
- 8(S)-HPETE + 2 GSH → 8(S)-HETE + GSSG + H2O in the cytosol. MAR01063 (EC 1.13.11.31), encoded by ALOX12.
- arachidonate + O2 → (11R)-HPETE in the cytosol. MAR01064 (EC 1.13.11.31), encoded by ALOX12.
- arachidonyl-CoA + H2O → arachidonate + CoA + H+ in the peroxisome. MAR03015 (EC 3.1.2.2, 3.1.2.22), encoded by ACOT7 or ACOT2 or PPT1 or BAAT or ACOT4 or ACOT1 or ACOT6 or PPT2 or EGFL8. PMID 10092594, 6151837. Closed in the default model.
- arachidonate + O2 → 15(S)-HPETE in the peroxisome. MAR00987 (EC 1.13.11.33), encoded by ALOX15 or ALOX15B.
- 15(S)-HPETE + O2 → 5,6-epoxytetraene + H2O2 in the peroxisome. MAR01018 (EC 1.13.11.34), encoded by ALOX5. PMID 9870464, 11323741.
- 5,6-epoxytetraene + H2O ⇌ lipoxin B4 in the peroxisome. MAR01023 (EC 3.3.2.9, 3.3.2.10), encoded by EPHX2 or EPHX1. PMID 11323741, 9870464.
- 5,6-epoxytetraene + H2O ⇌ lipoxin A4 in the peroxisome. MAR01028 (EC 3.3.2.9, 3.3.2.10), encoded by EPHX2 or EPHX1. PMID 9870464, 11323741.
- arachidonate + H+ + NADPH + O2 → 15(R)-HETE + H2O + NADP+ in the peroxisome. MAR00996 (EC 1.14.99.1), encoded by PTGS2 or PTGS1.
- 15(R)-HETE + O2 → (5S,6S)-epoxy-(15R)-hydroxy-ETE + H2O in the peroxisome. MAR00999 (EC 1.13.11.34), encoded by ALOX5. PMID 11323741, 11323741, 9870464.
- (5S,6S)-epoxy-(15R)-hydroxy-ETE + H2O ⇌ 15-epi-lipoxin A4 in the peroxisome. MAR01003 (EC 3.3.2.9, 3.3.2.10), encoded by EPHX2 or EPHX1. PMID 11323741, 9870464, 11323741.
- (5S,6S)-epoxy-(15R)-hydroxy-ETE + H2O ⇌ 15-epi-lipoxin B4 in the peroxisome. MAR01007 (EC 3.3.2.9, 3.3.2.10), encoded by EPHX2 or EPHX1. PMID 11323741, 11323741, 9870464.
- arachidonate + O2 → 12(S)-HPETE in the peroxisome. MAR01034 (EC 1.13.11.31), encoded by ALOX12.
- 12(S)-HPETE ⇌ hepoxilin A3 in the peroxisome. MAR01048 (EC 1.11.1.9), encoded by GPX7 or PRDX6 or GPX8 or GPX4 or GPX2 or GPX6 or GPX3 or GPX5 or GPX1. PMID 9837935, 3942774, 2377602, 10224163.
- GSH + hepoxilin A3 ⇌ hepoxilin A3-c in the peroxisome. MAR01054 (EC 2.5.1.18), encoded by MGST1 or GSTO2 or GSTP1 or MGST2 or GSTT2 or GSTZ1 or GSTT2B or GSTM1 or GSTM5 or GSTM3 or MGST3 or PTGES or GSTO1 or HPGDS or GSTM4 or GSTA4 or GSTA3 or GSTA5 or GSTK1 or GSTM2 or GSTA1 or GSTA2. PMID 9755286.
- H2O + hepoxilin A3 ⇌ trioxilin A3 in the peroxisome. MAR01058 (EC 3.3.2.9, 3.3.2.10), encoded by EPHX2 or EPHX1. PMID 3942774.